BC07_35 (blhansen/GEM_method_review): Hyaluronan metabolism
Organism: an organism or community that the file does not name
5 reactions and 7 genes.
The model file names no subsystems; reactions are grouped by the subsystem or pathway that their identifiers have in BiGG, VMH, KEGG or MetaCyc, so a group may be only a fragment of its pathway.

reaction | equation | compartment | EC | gene rule | PMID
beta-glucuronidase, lysosomal | H2O + hyaluronic acid => D-glucuronate + 2 H+ + hyaluronan degradation product 1 | lysosome | - | HGNC:4696 or HGNC:5322 | -
beta-N-acetylhexosaminidase, lysosomal | H2O + hyaluronan degradation product 1 => aldehydo-N-acetyl-D-glucosamine + 3-(4-deoxy-beta-D-gluc-4-enosyluronic acid)-N-acetyl-D-glucosamine | lysosome | - | (HGNC:4878 and HGNC:4879) or HGNC:4878 or HGNC:4879 | -
beta-glucuronidase, lysosomal | 2 H2O + 3-(4-deoxy-beta-D-gluc-4-enosyluronic acid)-N-acetyl-D-glucosamine => aldehydo-N-acetyl-D-glucosamine + D-glucuronate | lysosome | - | HGNC:4696 | -
hyaluronan synthase | UDP-N-acetyl-alpha-D-glucosamine(2-) [cytoplasm] + UDP-alpha-D-glucuronate(3-) [cytoplasm] => 2 H+ [cytoplasm] + 3-(4-deoxy-beta-D-gluc-4-enosyluronic acid)-N-acetyl-D-glucosamine [extracellular space] + 2 UDP(3-) [cytoplasm] | several | - | HGNC:4818 or HGNC:4819 or HGNC:4820 | -
hyaluronan synthase | 2 H+ [extracellular space] + 3-(4-deoxy-beta-D-gluc-4-enosyluronic acid)-N-acetyl-D-glucosamine [extracellular space] + UDP-N-acetyl-alpha-D-glucosamine(2-) [cytoplasm] + UDP-alpha-D-glucuronate(3-) [cytoplasm] => 2 H+ [cytoplasm] + hyaluronic acid [extracellular space] + 2 UDP(3-) [cytoplasm] | several | - | HGNC:4818 or HGNC:4819 or HGNC:4820 | -

Genes: HGNC:4696, HGNC:5322, HGNC:4878, HGNC:4879, HGNC:4818, HGNC:4819, HGNC:4820